GCA_029023865.1 (dienerlab/2026_strain_course): ARGSYN-SUCC-PWY
Organism: an organism or community that the file does not name
5 reactions and 5 genes.

- H2O + 2 ATP + L-Glutamine + H2CO3 → Phosphate + 2 H+ + 2 ADP + L-Glutamate + Carbamoylphosphate in the cytosol. hydrogen-carbonate:L-glutamine amido-ligase (ADP-forming, carbamate-phosphorylating) (EC 6.3.5.5), encoded by CP118969_1_1444 and CP118969_1_824.
- 2-Oxoglutarate + N2-Succinyl-L-ornithine ⇌ L-Glutamate + N-Succinyl-L-glutamate 5-semialdehyde in the cytosol. N2-succinyl-L-ornithine:2-oxoglutarate 5-aminotransferase (EC 2.6.1.81), encoded by CP118969_1_1728.
- ATP + L-Aspartate + Citrulline → PPi + 2 H+ + AMP + L-Argininosuccinate in the cytosol. L-Citrulline:L-aspartate ligase (AMP-forming) (EC 6.3.4.5), encoded by CP118969_1_136.
- L-Argininosuccinate ⇌ Fumarate + L-Arginine in the cytosol. 2-(Nomega-L-arginino)succinate arginine-lyase (fumarate-forming) (EC 4.3.2.1), encoded by CP118969_1_137.
- 2 ATP + NH3 + H2CO3 → Phosphate + 2 H+ + 2 ADP + Carbamoylphosphate in the cytosol. rxn07456 (EC 6.3.5.5), encoded by CP118969_1_1444 and CP118969_1_824.